bin21.fa_assembly.RAST.mdl (vicru93/Community-scale-metabolic-modelling-in-AD): Amino sugar and nucleotide sugar metabolism
Organism: an organism or community that the file does not name
9 reactions and 17 genes.
The model file names no subsystems; reactions are grouped by the subsystem or pathway that their identifiers have in BiGG, VMH, KEGG or MetaCyc, so a group may be only a fragment of its pathway.

- H2O + MurNAc 6-phosphate ⇌ H+ + D-Lactate + N-Acetyl-D-glucosamine 6-phosphate in the cytosol. N-acetylmuramate 6-phosphate hydro-lyase (N-acetyl-D-glucosamine 6-phosphate forming) (EC 4.2.1.126), encoded by bin21.fa_assembly.RAST.CDS.179. KEGG R08555; MetaNetX MNXR95273.
- NADP + UDP-MurNAc ⇌ NADPH + H+ + UDP-N-acetylglucosamine enolpyruvate in the cytosol. UDP-N-acetylmuramate:NADP+ oxidoreductase (EC 1.1.1.158, 1.3.1.98), encoded by (bin21.fa_assembly.RAST.CDS.1379 and bin21.fa_assembly.RAST.CDS.1379_mRNA) or bin21.fa_assembly.RAST.CDS.1379. Rhea 12251, 12250; KEGG R03192; MetaNetX MNXR141027, MNXR141983.
- H2O + Chitobiose → 2 N-Acetyl-D-glucosamine in the cytosol. chitobiose N-acetylglucosaminohydrolase (EC 3.2.1.52), encoded by bin21.fa_assembly.RAST.CDS.1505_mRNA and bin21.fa_assembly.RAST.CDS.1506_mRNA and bin21.fa_assembly.RAST.CDS.1505 and bin21.fa_assembly.RAST.CDS.1506. Rhea 30674; KEGG R00022; MetaNetX MNXR95628.
- N-Acetyl-D-glucosamine ⇌ N-Acetyl-D-mannosamine in the cytosol. N-acetyl-D-glucosamine 2-epimerase (EC 2.7.1.59, 5.1.3.8), encoded by bin21.fa_assembly.RAST.CDS.1497 and bin21.fa_assembly.RAST.CDS.2124 and bin21.fa_assembly.RAST.CDS.2124_mRNA and bin21.fa_assembly.RAST.CDS.1497_mRNA. Rhea 17418, 17420; KEGG R01201, R01207; MetaNetX MNXR95249, MNXR95247.
- D-Glucosamine1-phosphate ⇌ D-Glucosamine phosphate in the cytosol. D-Glucosamine 1-phosphate 1,6-phosphomutase (EC 5.4.2.10), encoded by bin21.fa_assembly.RAST.CDS.2155. Rhea 23427; KEGG R02060; MetaNetX MNXR102526.
- H2O + D-Glucosamine phosphate → NH3 + D-fructose-6-phosphate in the cytosol. D-glucosamine-6-phosphate aminohydrolase (ketol isomerizing) (EC 3.5.99.6), encoded by bin21.fa_assembly.RAST.CDS.1411 and bin21.fa_assembly.RAST.CDS.1362_mRNA and bin21.fa_assembly.RAST.CDS.1362. KEGG R00765; MetaNetX MNXR138459.
- Acetyl-CoA + D-Glucosamine1-phosphate → N-Acetyl-D-glucosamine1-phosphate + CoA + H+ in the cytosol. Acetyl-CoA:D-glucosamine-1-phosphate N-acetyltransferase (EC 2.3.1.157), no gene assigned. Rhea 13728; KEGG R05332; MetaNetX MNXR138455, MNXR109490.
- UTP + N-Acetyl-D-glucosamine1-phosphate → PPi + UDP-N-acetylglucosamine in the cytosol. UTP:N-acetyl-alpha-D-glucosamine-1-phosphate uridylyltransferase (EC 2.7.7.23), no gene assigned. Rhea 13510, 13512; KEGG R00416; MetaNetX MNXR106519, MNXR138899.
- UDP-N-acetylglucosamine + Phosphoenolpyruvate → Phosphate + UDP-N-acetylglucosamine enolpyruvate in the cytosol. Phosphoenolpyruvate:UDP-N-acetyl-D-glucosamine 1-carboxyvinyl-transferase (EC 2.5.1.7), encoded by bin21.fa_assembly.RAST.CDS.1380_mRNA and bin21.fa_assembly.RAST.CDS.1380. Rhea 18684, 18682; KEGG R00660; MetaNetX MNXR105032.

Genes: bin21.fa_assembly.RAST.CDS.179, bin21.fa_assembly.RAST.CDS.1411, bin21.fa_assembly.RAST.CDS.1362_mRNA, bin21.fa_assembly.RAST.CDS.1362, bin21.fa_assembly.RAST.CDS.1379, bin21.fa_assembly.RAST.CDS.1379_mRNA, bin21.fa_assembly.RAST.CDS.1380_mRNA, bin21.fa_assembly.RAST.CDS.1380, bin21.fa_assembly.RAST.CDS.1505_mRNA, bin21.fa_assembly.RAST.CDS.1506_mRNA, bin21.fa_assembly.RAST.CDS.1505, bin21.fa_assembly.RAST.CDS.1506, bin21.fa_assembly.RAST.CDS.1497, bin21.fa_assembly.RAST.CDS.2124, bin21.fa_assembly.RAST.CDS.2124_mRNA, bin21.fa_assembly.RAST.CDS.1497_mRNA, bin21.fa_assembly.RAST.CDS.2155